One subsystem of L_lactis_3A (DriesClose/Validation-PaRMMoSaHN), a genome-scale metabolic model of an organism or community that the file does not name: 22 reactions and 7 genes.

1. acetyl-CoA:oxaloacetate C-acetyltransferase (thioester-hydrolysing), EC 2.3.3.3, 2.3.3.16, 2.3.3.1, 4.1.3.7
   H2O + Acetyl-CoA + Oxaloacetate → H+ + CoA + Citrate  (cytosol)
   Genes: EABAIN_03345

2. citrate hydroxymutase, EC 4.2.1.3, 4.2.1.4
   Citrate ⇌ Isocitrate  (cytosol)
   Genes: EABAIN_03350

3. Isocitrate:NADP+ oxidoreductase (decarboxylating), EC 1.1.1.42
   NADP + Isocitrate → CO2 + 2-Oxoglutarate + NADPH  (cytosol)
   Genes: EABAIN_03355

4. Isocitrate:NADP+ oxidoreductase (decarboxylating), EC 1.1.1.42
   NADP + Isocitrate ⇌ H+ + NADPH + Oxalosuccinate  (cytosol)
   Genes: EABAIN_03355

5. oxalosuccinate carboxy-lyase (2-oxoglutarate-forming), EC 1.1.1.42
   H+ + Oxalosuccinate → CO2 + 2-Oxoglutarate  (cytosol)
   Genes: EABAIN_03355

6. Isocitrate:NADP+ oxidoreductase, EC 1.1.1.42
   NADP + D-threo-Isocitric acid ⇌ H+ + NADPH + Oxalosuccinate  (cytosol)
   Genes: EABAIN_03355

7. Isocitrate:NADP+ oxidoreductase, EC 1.1.1.42
   NADP + D-erythro-Isocitric acid ⇌ H+ + NADPH + Oxalosuccinate  (cytosol)
   Genes: EABAIN_03355

8. isocitrate hydro-lyase (cis-aconitate-forming), EC 4.2.1.3, 4.2.1.4
   Isocitrate ⇌ H2O + cis-Aconitate  (cytosol)
   Genes: EABAIN_03350

9. citrate hydro-lyase (cis-aconitate-forming), EC 4.2.1.3, 4.2.1.4
   Citrate ⇌ H2O + cis-Aconitate  (cytosol)
   Genes: EABAIN_03350

10. isocitrate hydro-lyase (cis-aconitate-forming), EC 4.2.1.3, 4.2.1.4
   D-threo-Isocitric acid ⇌ H2O + cis-Aconitate  (cytosol)
   Genes: EABAIN_03350

11. isocitrate hydro-lyase (cis-aconitate-forming), EC 4.2.1.3, 4.2.1.4
   D-erythro-Isocitric acid ⇌ H2O + cis-Aconitate  (cytosol)
   Genes: EABAIN_03350

12. citrate hydroxymutase, EC 4.2.1.3, 4.2.1.4
   Citrate ⇌ D-threo-Isocitric acid  (cytosol)
   Genes: EABAIN_03350

13. Isocitrate:NADP+ oxidoreductase (decarboxylating), EC 1.1.1.42
   NADP + D-threo-Isocitric acid → CO2 + 2-Oxoglutarate + NADPH  (cytosol)
   Genes: EABAIN_03355

14. citrate hydroxymutase, EC 4.2.1.3, 4.2.1.4
   Citrate ⇌ D-erythro-Isocitric acid  (cytosol)
   Genes: EABAIN_03350

15. Isocitrate:NADP+ oxidoreductase (decarboxylating), EC 1.1.1.42
   NADP + D-erythro-Isocitric acid → CO2 + 2-Oxoglutarate + NADPH  (cytosol)
   Genes: EABAIN_03355

16. (S)-malate hydro-lyase (fumarate-forming), EC 4.2.1.2
   L-Malate ⇌ H2O + Fumarate  (cytosol)

17. fumarate reductase, EC 1.3.5.1
   Fumarate + Menaquinol 8 → Succinate + Menaquinone 8  (cytosol)
   Genes: (EABAIN_02060 or EABAIN_06650 or EABAIN_06655) and EABAIN_06000

18. fumarate reductase complex (i.e. FRD, involved in anaerobic respiration, repressed in aerobic respiration), EC 1.3.5.1
   Succinate + Ubiquinone-8 → Fumarate + Ubiquinol-8  (cytosol)

19. fumarate reductase, EC 1.3.5.1
   Fumarate + 2-Demethylmenaquinol 8 → Succinate + 2-Demethylmenaquinone 8  (cytosol)
   Genes: (EABAIN_02060 or EABAIN_06650 or EABAIN_06655) and EABAIN_06000

20. Succinic dehydrogenase, EC 1.3.5.1
   Succinate + Ubiquinone-6 → Fumarate + Ubiquinol-6  (cytosol)

21. succinate dehydrogenase (menaquinol 7:0 proton), EC 1.3.5.1
   Fumarate [cytosol] + mql7 [extracellular space] ⇌ Succinate [cytosol] + Menaquinone 7 [extracellular space]
   Genes: (EABAIN_02060 or EABAIN_06650 or EABAIN_06655) and EABAIN_06000

22. succinate dehydrogenase (methylmenaquinol 7: 0proton), EC 1.3.5.1
   Fumarate [cytosol] + methymenaquinol 7 [extracellular space] → Succinate [cytosol] + methylmenaquinone 7 [extracellular space]
   Genes: (EABAIN_02060 or EABAIN_06650 or EABAIN_06655) and EABAIN_06000

Subsystem: TCA cycle VII (acetate-producers)